One subsystem of Path2Models BMID000000140836, a genome-scale metabolic model of Kluyveromyces lactis (strain ATCC 8585 / CBS 2359 / DSM 70799 / NBRC 1267 / NRRL Y-1140 / WM37): 2 reactions and 1 gene.
The model assigns no subsystems; reactions are grouped by the KEGG pathway of their KEGG reaction, so a group may be only a fragment of its pathway. Arrows are two-way because the pipeline did not curate directions.

1. 4-carboxymethylenebut-2-en-4-olide lactonohydrolase, EC 3.1.1.45
   H2O + 2,5-dichloro-trans-dienelactone ⇌ H(+) + 2,5-dichloro-4-oxohex-2-enedioate(2-)  (intracellular)
   Genes: KLLA0F07381g

2. R05511, EC 3.1.1.45
   H2O + cis-2-chloro-4-carboxylatomethylenebut-2-en-1,4-olide ⇌ H(+) + 2-chloromaleylacetate  (intracellular)
   Genes: KLLA0F07381g

Subsystem: Chlorocyclohexane and chlorobenzene degradation